Chondroitin / heparan sulfate biosynthesis in Mus musculus
Subsystem of Mus musculus (cnapy-org/metabolic-pathway-maps), a genome-scale metabolic model of Mus musculus. It holds 45 reactions and 43 genes.

1. UDP-D-galactose:D-xylose galactosyltransferase, Golgi apparatus (GALTg)
   UDPgalactose + Xser g → H+ + Lxser g + UDP  (golgi apparatus)
   Genes: B4galt7

2. UDP-D-galactose:galactosylxylose galactosyltransferase, Golgi apparatus (GALT2g), EC 2.4.1.134
   Lxser g + UDPgalactose → H+ + L2xser g + UDP  (golgi apparatus)
   Genes: B3galt6

3. UDP-D-glucuronate:galactosylgalactosylxylose glucuronosyltransferase, Golgi apparatus (GLCATg)
   L2xser g + UDP-D-glucuronate → Cs,hs linkage g + H+ + UDP  (golgi apparatus)
   Genes: B3gat1 or B3gat1 or B3gat2 or B3gat3

4. UDPGal-chondroitin acetylgalactosaminyltransferase I, Golgi (GALNACT1g)
   Cs,hs linkage g + UDP-N-acetyl-D-galactosamine → Cs pre g + H+ + UDP  (golgi apparatus)
   Genes: Csgalnact1 or Csgalnact2

5. Chondroitin 4-sulfotransferase, Golgi apparatus (S4T1g)
   Cs pre g + 2 3'-Phosphoadenylyl sulfate → Cs a,b,e pre1 g + 2 H+ + 2 Adenosine 3',5'-bisphosphate  (golgi apparatus)
   Genes: Chst13 or Chst14 or Chst11 or Chst12

6. Chondroitin glucuronyltransferase II, Golgi apparatus (GLCAT2g)
   Cs a,b,e pre1 g + UDP-D-glucuronate → Cs a,b pre2 g + H+ + UDP  (golgi apparatus)
   Genes: Chsy3 or 54480 or (Chpf and Chsy1)

7. Uridine diphosphoacetylgalactosamine-chondroitin acetylgalactosaminyltransferase II, Golgi (GALNACT2g)
   Cs a,b pre2 g + UDP-N-acetyl-D-glucosamine → Cs a,b pre3 g + H+ + UDP  (golgi apparatus)
   Genes: Csgalnact2 or Csgalnact1 or (Chpf and Chsy1) or Chsy3

8. Chondroitin-glucuronate 5-epimerase (GLCAE1g)
   Cs a,b pre3 g → Cs b pre4 g  (golgi apparatus)

9. Chondroitin 4-sulfotransferase, Golgi apparatus (S4T6g)
   Cs b pre4 g + 3'-Phosphoadenylyl sulfate → Cs b pre5 g + H+ + Adenosine 3',5'-bisphosphate  (golgi apparatus)
   Genes: Chst11 or Chst13 or Chst14 or Chst12

10. Uronyl 2-sulfotransferase, Golgi (S2T3g)
   Cs b pre5 g + 3'-Phosphoadenylyl sulfate → Cspg b e + H+ + Adenosine 3',5'-bisphosphate  (golgi apparatus)
   Genes: Ust

11. Chondroitin 4-sulfotransferase, Golgi apparatus (S4T2g)
   Cs a,b pre3 g + 3'-Phosphoadenylyl sulfate → Cspg a e + H+ + Adenosine 3',5'-bisphosphate  (golgi apparatus)
   Genes: Chst13 or Chst14 or Chst11 or Chst12

12. Chondroitin 6-sulfotransferase, Golgi apparatus (S6T22g)
   Cs a,b,e pre1 g + 2 3'-Phosphoadenylyl sulfate → Cs e pre2 g + 2 H+ + 2 Adenosine 3',5'-bisphosphate  (golgi apparatus)
   Genes: Chst7

13. Chondroitin glucuronyltransferase II, Golgi apparatus (GLCAT5g)
   Cs e pre2 g + UDP-D-glucuronate → Cs e pre3 g + H+ + UDP  (golgi apparatus)
   Genes: Chsy3 or 54480 or (Chpf and Chsy1)

14. Uridine diphosphoacetylgalactosamine-chondroitin acetylgalactosaminyltransferase II, Golgi (GALNACT5g)
   Cs e pre3 g + UDP-N-acetyl-D-glucosamine → Cs e pre4 g + H+ + UDP  (golgi apparatus)
   Genes: Chsy3 or Csgalnact2 or Csgalnact1 or (Chpf and Chsy1)

15. Chondroitin 4-sulfotransferase, Golgi apparatus (S4T3g)
   Cs e pre4 g + 3'-Phosphoadenylyl sulfate → Cs e pre5a g + H+ + Adenosine 3',5'-bisphosphate  (golgi apparatus)
   Genes: Chst13 or Chst14 or Chst11 or Chst12

16. Chondroitin 6-sulfotransferase, Golgi apparatus (S6T23g)
   Cs e pre5a g + 3'-Phosphoadenylyl sulfate → Cspg e e + H+ + Adenosine 3',5'-bisphosphate  (golgi apparatus)
   Genes: Chst7

17. Chondroitin 6-sulfotransferase, Golgi apparatus (S6T24g)
   Cs e pre4 g + 3'-Phosphoadenylyl sulfate → Cs e pre5b g + H+ + Adenosine 3',5'-bisphosphate  (golgi apparatus)
   Genes: Chst3 or Chst7

18. Chondroitin 4-sulfotransferase, Golgi apparatus (S4T5g)
   Cs e pre5b g + 3'-Phosphoadenylyl sulfate → Cspg e e + H+ + Adenosine 3',5'-bisphosphate  (golgi apparatus)

19. Chondroitin 6-sulfotransferase, Golgi apparatus (S6T19g)
   Cs pre g + 2 3'-Phosphoadenylyl sulfate → Cs c,d,e pre1 g + 2 H+ + 2 Adenosine 3',5'-bisphosphate  (golgi apparatus)
   Genes: Chst3 or Chst7

20. Chondroitin glucuronyltransferase II, Golgi apparatus (GLCAT3g)
   Cs c,d,e pre1 g + UDP-D-glucuronate → Cs c pre2 g + H+ + UDP  (golgi apparatus)
   Genes: Chsy3 or 54480 or (Chpf and Chsy1)

21. Uridine diphosphoacetylgalactosamine-chondroitin acetylgalactosaminyltransferase II, Golgi (GALNACT3g)
   Cs c pre2 g + UDP-N-acetyl-D-glucosamine → Cs c pre3 g + H+ + UDP  (golgi apparatus)
   Genes: Csgalnact2 or Csgalnact1 or (Chpf and Chsy1) or Chsy3

22. Chondroitin 6-sulfotransferase, Golgi apparatus (S6T20g)
   Cs c pre3 g + 3'-Phosphoadenylyl sulfate → Cspg c e + H+ + Adenosine 3',5'-bisphosphate  (golgi apparatus)
   Genes: Chst3 or Chst7

23. Chondroitin 2-sulfotransferase, Golgi (S2T1g)
   Cs c,d,e pre1 g + 3'-Phosphoadenylyl sulfate → Cs d pre2 g + H+ + Adenosine 3',5'-bisphosphate  (golgi apparatus)
   Genes: Ust

24. Chondroitin glucuronyltransferase II, Golgi apparatus (GLCAT4g)
   Cs d pre2 g + UDP-D-glucuronate → Cs d pre3 g + H+ + UDP  (golgi apparatus)
   Genes: Chsy3 or 54480 or (Chpf and Chsy1)

25. Uridine diphosphoacetylgalactosamine-chondroitin acetylgalactosaminyltransferase II, Golgi (GALNACT4g)
   Cs d pre3 g + UDP-N-acetyl-D-glucosamine → Cs d pre4 g + H+ + UDP  (golgi apparatus)
   Genes: Csgalnact2 or Csgalnact1 or (Chpf and Chsy1) or Chsy3

26. Chondroitin 6-sulfotransferase, Golgi apparatus (S6T21g)
   Cs d pre4 g + 3'-Phosphoadenylyl sulfate → Cs d pre5 g + H+ + Adenosine 3',5'-bisphosphate  (golgi apparatus)
   Genes: Chst3 or Chst7

27. Chondroitin 2-sulfotransferase, Golgi (S2T2g)
   Cs d pre5 g + 3'-Phosphoadenylyl sulfate → Cspg d e + H+ + Adenosine 3',5'-bisphosphate  (golgi apparatus)
   Genes: Ust

28. Chondroitin 4-sulfotransferase, Golgi apparatus (S4T4g)
   Cs c,d,e pre1 g + 2 3'-Phosphoadenylyl sulfate → Cs e pre2 g + 2 H+ + 2 Adenosine 3',5'-bisphosphate  (golgi apparatus)

29. Alpha-N-acetylglucosaminyltransferase I, Golgi apparatus (GLCNACT1g)
   Cs,hs linkage g + UDP-N-acetyl-D-glucosamine → H+ + Hs pre1 g + UDP  (golgi apparatus)
   Genes: Extl3 or Extl2

30. Heparan glucuronyltransferase II (GLCAT6g)
   Hs pre1 g + UDP-D-glucuronate → H+ + Hs pre2 g + UDP  (golgi apparatus)
   Genes: (Ext1 and Ext2) or (Ext1 and Ext2)

31. Alpha-N-acetylglucosaminyltransferase II (GLCNACT2g)
   Hs pre2 g + UDP-N-acetyl-D-glucosamine → H+ + Hs pre3 g + UDP  (golgi apparatus)
   Genes: (Ext1 and Ext2) or (Ext1 and Ext2) or Extl3 or Extl1

32. Heparan glucuronyltransferase II (GLCAT7g)
   Hs pre3 g + UDP-D-glucuronate → H+ + Hs pre4 g + UDP  (golgi apparatus)
   Genes: (Ext1 and Ext2) or (Ext1 and Ext2)

33. Alpha-N-acetylglucosaminyltransferase II (GLCNACT3g)
   Hs pre4 g + UDP-N-acetyl-D-glucosamine → H+ + Hs pre5 g + UDP  (golgi apparatus)
   Genes: (Ext1 and Ext2) or (Ext1 and Ext2) or Extl3 or Extl1

34. Heparan glucuronyltransferase II (GLCAT8g)
   Hs pre5 g + UDP-D-glucuronate → H+ + Hs pre6 g + UDP  (golgi apparatus)
   Genes: (Ext1 and Ext2) or (Ext1 and Ext2)

35. Alpha-N-acetylglucosaminyltransferase II (GLCNACT4g)
   Hs pre6 g + UDP-N-acetyl-D-glucosamine → H+ + Hs pre7 g + UDP  (golgi apparatus)
   Genes: (Ext1 and Ext2) or (Ext1 and Ext2) or Extl3 or Extl1

36. Heparan glucuronyltransferase II (GLCAT9g)
   Hs pre7 g + UDP-D-glucuronate → H+ + Hs pre8 g + UDP  (golgi apparatus)
   Genes: (Ext1 and Ext2) or (Ext1 and Ext2)

37. Alpha-N-acetylglucosaminyltransferase II (GLCNACT5g)
   Hs pre8 g + UDP-N-acetyl-D-glucosamine → H+ + Hs pre9 g + UDP  (golgi apparatus)
   Genes: (Ext1 and Ext2) or (Ext1 and Ext2) or Extl3 or Extl1

38. GlcNAc N-deacetylase / N-sulfotransferase (GLCNACDASg)
   4 H2O + Hs pre9 g + 4 3'-Phosphoadenylyl sulfate → 4 Acetate + 4 H+ + Hs pre10 g + 4 Adenosine 3',5'-bisphosphate  (golgi apparatus)
   Genes: Ndst3 or Ndst4 or Ndst1 or Ndst2

39. Heparosan-N-sulfate-glucuronate 5-epimerase (GLCAE2g)
   Hs pre10 g → Hs pre11 g  (golgi apparatus)
   Genes: Glce

40. Uronyl 2-sulfotransferase, Golgi (S2T4g)
   Hs pre11 g + 2 3'-Phosphoadenylyl sulfate → 2 H+ + Hs pre12 g + 2 Adenosine 3',5'-bisphosphate  (golgi apparatus)
   Genes: Hs2st1

41. Heparan sulfate 6-sulfotransferase, Golgi apparatus (S6T25g)
   Hs pre12 g + 3 3'-Phosphoadenylyl sulfate → 3 H+ + Hs pre13 g + 3 Adenosine 3',5'-bisphosphate  (golgi apparatus)
   Genes: Hs6st2 or Hs6st3 or Hs6st1 or Hs6st2

42. Heparin-glucosamine 3-O-sulfotransferase (S3T1g)
   Hs pre13 g + 3'-Phosphoadenylyl sulfate → H+ + Hs pre14 g + Adenosine 3',5'-bisphosphate  (golgi apparatus)
   Genes: Hs3st4 or Hs3st1 or Hs3st5

43. Heparin-glucosamine 3-O-sulfotransferase (S3T2g)
   Hs pre14 g + 3'-Phosphoadenylyl sulfate → H+ + Hs pre15 g + Adenosine 3',5'-bisphosphate  (golgi apparatus)
   Genes: Hs3st4 or Hs3st2 or Hs3st5

44. Heparin-glucosamine 3-O-sulfotransferase (S3T3g)
   Hs pre15 g + 3'-Phosphoadenylyl sulfate → H+ + Hspg e + Adenosine 3',5'-bisphosphate  (golgi apparatus)
   Genes: 9954 or Hs3st3a1 or Hs3st4 or 9952 or Hs3st3b1 or Hs3st6

45. UDP-xylose:protein xylosyltransferase, endoplasmic reticulum (XYLTer)
   Ser Gly FSLASH Ala X Gly l + UDP-D-xylose → H+ + UDP + Xser g  (endoplasmic reticulum)
   Genes: Xylt1 or Xylt2

Genes: Csgalnact1, Csgalnact2, Chpf, Chsy1, Chsy3, B3galt6, B4galt7, Glce, 54480, Ext1, Ext2, B3gat1, B3gat2, B3gat3, Ndst3, Ndst4, Ndst1, Ndst2, Extl3, Extl2, Extl1, Ust, Hs2st1, Hs3st4, Hs3st1, Hs3st5, Hs3st2, 9954, Hs3st3a1, 9952, Hs3st3b1, Hs3st6, Chst13, Chst14, Chst11, Chst12, Chst3, Chst7, Hs6st2, Hs6st3, Hs6st1, Xylt1, Xylt2